1600.0 (lanl/friendlyNets): Ubiquinone and other terpenoid-quinone biosynthesis
Organism: Lactobacillus acetotolerans
9 reactions.
The model file names no subsystems; reactions are grouped by the subsystem or pathway that their identifiers have in BiGG, VMH, KEGG or MetaCyc, so a group may be only a fragment of its pathway.

1. all-trans-octaprenyl-diphosphate:4-hydroxybenzoate 3-octaprenyltransferase (rxn03893_c0), EC 2.5.1.-, 2.5.1.39
   4-Hydroxybenzoate + Farnesylfarnesylgeraniol → 3-Octaprenyl-4-hydroxybenzoate + PPi + H+  (cytosol)

2. Chorismate hydroxymutase (rxn01258_c0), EC 5.4.4.2, 5.4.99.6
   Chorismate → Isochorismate  (cytosol)

3. 2-succinyl-5-enolpyruvyl-6-hydroxy-3-cyclohexene-1-carboxylate synthase (rxn11702_c0), EC 2.2.1.9
   Isochorismate + 2-Oxoglutarate + H+ → CO2 + 2-Succinyl-5-enolpyruvyl-6-hydroxy-3-cyclohexene-1-carboxylate  (cytosol)

4. 2-succinyl-6-hydroxy-2,4-cyclohexadiene-1-carboxylate synthase (rxn11703_c0), EC 4.2.99.20
   2-Succinyl-5-enolpyruvyl-6-hydroxy-3-cyclohexene-1-carboxylate → SHCHC + Pyruvate  (cytosol)

5. (1R,6R)-6-hydroxy-2-succinylcyclohexa-2,4-diene-1-carboxylate hydrolyase (2-succinylbenzoate-forming) (rxn02832_c0), EC 4.2.1.113
   SHCHC → H2O + Succinylbenzoate  (cytosol)

6. O-Succinylbenzoate:CoA ligase (AMP-forming) (rxn02831_c0), EC 6.2.1.26
   Succinylbenzoate + ATP + CoA → PPi + AMP + H+ + Succinylbenzoyl-CoA  (cytosol)

7. rxn03396 (rxn03396_c0), EC 1.14.13.-
   2-Octaprenyl-6-methoxyphenol + NADPH + O2 → H2O + NADP + H+ + 2-Octaprenyl-6-methoxy-1,4-benzoquinone  (cytosol)

8. rxn03397_c0, EC 2.1.1.201
   2-Octaprenyl-6-methoxy-1,4-benzoquinone + S-Adenosyl-L-methionine → 2-Octaprenyl-3-methyl-6-methoxy-1,4-benzoquinone + S-Adenosyl-homocysteine + H+  (cytosol)

9. 2-Octaprenyl-3-methyl-6-methoxy-1,4-benzoquinone ,NADPH2:oxygen oxidoreductase (rxn04139_c0), EC 1.14.13.-
   NADPH + O2 + H+ + 2-Octaprenyl-3-methyl-6-methoxy-1,4-benzoquinone → 2-Octaprenyl-3-methyl-5-hydroxy-6-methoxy-1,4-benzoquinone + H2O + NADP  (cytosol)